AGORA 1.03 Streptococcus thoraltensis DSM 12221: Plant polysaccharide degradation
Organism: Streptococcus thoraltensis DSM 12221
7 reactions and 6 genes.

1. Inulin degradation by beta-2->1-fructanase
   29 H2O + Chicory inulin, 30 monosaccharide units (29 fru, 1 glc) on average -> 29 D-Fructose + D-glucose  (cytosol)

2. Alpha-galactosidase (EC 3.2.1.22)
   H2O + mannotriose (beta-1,4) <-> D-Galactose + Melibiose  (cytosol)
   Genes: g.29709.CDS.2205

3. a-galactosidase (stachyose)
   H2O + Stachyose <-> D-Galactose + Raffinose  (cytosol)
   Genes: g.29709.CDS.2205

4. Raffinose galactohydrolase, EC 3.2.1, 3.2.1.22
   H2O + Raffinose -> D-Galactose + Sucrose  (cytosol)
   Genes: g.29709.CDS.2205

5. sucrose hydrolyzing enzyme, EC 2.4.1.10, 2.4.1.4, 2.4.1.9
   H2O + Sucrose -> D-Fructose + D-glucose  (cytosol)
   Genes: g.29709.CDS.2025

6. raffinose hydrolyzing enzyme, EC 3.2.1.26
   H2O + Raffinose -> D-Fructose + Melibiose  (cytosol)
   Genes: g.29709.CDS.1634 or g.29709.CDS.1303 or g.29709.CDS.50 or g.29709.CDS.870

7. a-galactosidase (melibiose), EC 3.2.1.22
   H2O + Melibiose -> D-Galactose + D-glucose  (cytosol)
   Genes: g.29709.CDS.2205

Genes: g.29709.CDS.2205, g.29709.CDS.1634, g.29709.CDS.1303, g.29709.CDS.50, g.29709.CDS.870, g.29709.CDS.2025